Path2Models BMID000000142525: Nitrogen metabolism
Organism: Listeria monocytogenes ATCC 19117
10 reactions and 9 genes.
The model assigns no subsystems; reactions are grouped by the KEGG pathway of their KEGG reaction, so a group may be only a fragment of its pathway. Arrows are two-way because the pipeline did not curate directions.

1. L-Glutamate:ammonia ligase (ADP-forming), EC 6.3.1.2
   H(+) + L-glutamine zwitterion + ADP + phosphate <=> NH4(+) + ATP + L-glutamate  (intracellular)
   Genes: LMOATCC19117_1307
   KEGG R00253

2. L-Glutamate:NADP+ oxidoreductase (transaminating), EC 1.4.1.13
   H(+) + 2-oxoglutarate + L-glutamine zwitterion + NADPH <=> NADP(+) + 2 L-glutamate  (intracellular)
   Genes: LMOATCC19117_1748 or LMOATCC19117_1749 or LMOATCC19117_0590 or LMOATCC19117_1915 or LMOATCC19117_1678
   KEGG R00114

3. L-glutamate:NAD+ oxidoreductase (transaminating), EC 1.4.1.14
   H(+) + NADH(2-) + 2-oxoglutarate + L-glutamine zwitterion <=> NAD(+) + 2 L-glutamate  (intracellular)
   Genes: LMOATCC19117_1748 or LMOATCC19117_1749 or LMOATCC19117_0590 or LMOATCC19117_1915 or LMOATCC19117_1678
   KEGG R00093

4. L-Glutamate:NADP+ oxidoreductase (deaminating), EC 1.4.1.13, 1.4.1.2, 1.4.1.3, 1.4.1.4
   H2O + NADP(+) + L-glutamate <=> H(+) + NH4(+) + 2-oxoglutarate + NADPH  (intracellular)
   Genes: LMOATCC19117_0590 or LMOATCC19117_1748 or LMOATCC19117_1749 or LMOATCC19117_1915
   KEGG R00248

5. L-glutamate:NAD+ oxidoreductase (deaminating), EC 1.4.1.2, 1.4.1.3, 1.4.1.4
   H2O + NAD(+) + L-glutamate <=> H(+) + NADH(2-) + NH4(+) + 2-oxoglutarate  (intracellular)
   Genes: LMOATCC19117_0590 or LMOATCC19117_1748 or LMOATCC19117_1749 or LMOATCC19117_1915
   KEGG R00243

6. Reduced flavodoxin:dinitrogen oxidoreductase (ATP-hydrolysing), EC 1.19.6.1
   H2O + ATP + 6 a reduced flavodoxin + dinitrogen <=> 2 NH4(+) + 6 an oxidized flavodoxin + ADP + phosphate  (intracellular)
   Genes: LMOATCC19117_1726
   KEGG R05186

7. Carbon-dioxide:ammonia ligase (ADP-forming,carbamate-phosphorylating), EC 6.3.4.16
   3 H(+) + carbamoyl phosphate(2-) + 2 ADP + phosphate <=> CO(2) + NH4(+) + H2O + 2 ATP  (intracellular)
   Genes: LMOATCC19117_0047
   KEGG R00149

8. carbonate hydro-lyase (carbon-dioxide-forming), EC 1.6.5.4, 4.2.1.1
   H(+) + bicarbonate <=> CO(2) + H2O  (intracellular)
   Genes: LMOATCC19117_0828
   KEGG R00132, R10092

9. reduced ferredoxin:dinitrogen oxidoreductase (ATP-hydrolysing), EC 1.18.6.1
   8 H(+) + 8 reduced ferredoxin + 16 H2O + 16 ATP + dinitrogen <=> 2 NH4(+) + 8 oxidized ferredoxin + 16 ADP + 16 phosphate + H2  (intracellular)
   Genes: LMOATCC19117_1726
   KEGG R05185

10. ATP:carbamate phosphotransferase, EC 2.7.2.2, 6.3.4.16
   ATP + carbamate <=> carbamoyl phosphate(2-) + ADP  (intracellular)
   Genes: LMOATCC19117_0047
   KEGG R01395

Genes: LMOATCC19117_1748, LMOATCC19117_1749, LMOATCC19117_0590, LMOATCC19117_1915, LMOATCC19117_1678, LMOATCC19117_1307, LMOATCC19117_0828, LMOATCC19117_0047, LMOATCC19117_1726